KBase model GCF_000009125.1: Thiamine metabolism
Organism: Ralstonia pseudosolanacearum GMI1000
6 reactions and 5 genes.
The model file names no subsystems; reactions are grouped by the subsystem or pathway that their identifiers have in BiGG, VMH, KEGG or MetaCyc, so a group may be only a fragment of its pathway.

reaction | equation | compartment | EC | gene rule | PMID
ATP:4-amino-5-hydroxymethyl-2-methylpyrimidine 5-phosphotransferase | ATP + Toxopyrimidine <=> ADP + H+ + 4-Amino-5-phosphomethyl-2-methylpyrimidine | cytosol | 2.7.1.49 | RS_RS00495 | -
ATP:4-amino-2-methyl-5-phosphomethylpyrimidine phosphotransferase | ATP + H+ + 4-Amino-5-phosphomethyl-2-methylpyrimidine <=> ADP + 4-Amino-2-methyl-5-diphosphomethylpyrimidine | cytosol | 2.7.4.7 | RS_RS00495 | -
2-methyl-4-amino-5-hydroxymethylpyrimidine-diphosphate:4-methyl-5-(2-phosphoethyl)-thiazole 2-methyl-4-aminopyridine-5-methenyltransferase | 4-Methyl-5--2-phosphoethyl-thiazole + 4-Amino-2-methyl-5-diphosphomethylpyrimidine <=> PPi + Thiamine phosphate | cytosol | 2.5.1.3 | RS_RS00530 | -
ATP:thiamin-phosphate phosphotransferase | ATP + H+ + Thiamine phosphate <=> ADP + TPP | cytosol | 2.7.4.16 | RS_RS13850 | -
glycine oxidase | Glycine => 3 H+ + Iminoglycine | cytosol | 1.4.3.19 | RS_RS00550 | -
1-Deoxy-D-xylulose-5-phosphate pyruvate-lyase (carboxylating) | Pyruvate + H+ + Glyceraldehyde3-phosphate => CO2 + 1-deoxy-D-xylulose5-phosphate | cytosol | 2.2.1.7 | RS_RS11150 | -

Genes: RS_RS00530, RS_RS00495, RS_RS00550, RS_RS11150, RS_RS13850